Pathway: Biosynthesis of secondary metabolites - Sphingobium sp. TKS (part 1 of 3)
KEGG pathway spht01110
Organism: Sphingobium sp. TKS (Prokaryotes > Bacteria > Alphaproteobacteria > Sphingobium)
Derived from the reference map by orthology, which does not show that the pathway is active here.
Class: Pathway map

## Valine/isoleucine biosynthesis, pyruvate => valine / 2-oxobutanoate => isoleucine (module M00019, complete in this genome)
Step 1: Pyruvate <=> (S)-2-Acetolactate. (S)-2-Acetolactate + CO2 <=> 2 Pyruvate (R00226, EC 2.2.1.6). Catalysed by acetolactate synthase I/II/III large subunit: K426_12040; acetolactate synthase I/III small subunit: ilvH (K426_12030).
Step 2: (S)-2-Acetolactate <=> 3-Hydroxy-3-methyl-2-oxobutanoic acid (R05071, EC 1.1.1.86). Catalysed by ketol-acid reductoisomerase: K426_12025.
Step 3: 3-Hydroxy-3-methyl-2-oxobutanoic acid <=> (R)-2,3-Dihydroxy-3-methylbutanoate. (R)-2,3-Dihydroxy-3-methylbutanoate + NADP+ <=> 3-Hydroxy-3-methyl-2-oxobutanoic acid + NADPH + H+ (R04440, EC 1.1.1.86). Catalysed by ketol-acid reductoisomerase: K426_12025.
  Alternative to steps 2-3: (S)-2-Acetolactate => (R)-2,3-Dihydroxy-3-methylbutanoate. (R)-2,3-Dihydroxy-3-methylbutanoate + NADP+ <=> (S)-2-Acetolactate + NADPH + H+ (R04439, EC 1.1.1.86). Catalysed by ketol-acid reductoisomerase: K426_12025.
Step 4: (R)-2,3-Dihydroxy-3-methylbutanoate <=> 3-Methyl-2-oxobutanoic acid. (R)-2,3-Dihydroxy-3-methylbutanoate <=> 3-Methyl-2-oxobutanoic acid + H2O (R04441, EC 4.2.1.9). Catalysed by dihydroxy-acid dehydratase: K426_22309.
Step 5: 3-Methyl-2-oxobutanoic acid <=> L-Valine. L-Valine + 2-Oxoglutarate <=> 3-Methyl-2-oxobutanoic acid + L-Glutamate (R01214, EC 2.6.1.42). Catalysed by branched-chain amino acid aminotransferase: K426_20125.
Step 6: New starting compound: 2-Oxobutanoate <=> (S)-2-Aceto-2-hydroxybutanoate. Pyruvate + 2-Oxobutanoate <=> (S)-2-Aceto-2-hydroxybutanoate + CO2 (R08648, EC 2.2.1.6). Catalysed by acetolactate synthase I/II/III large subunit: K426_12040; acetolactate synthase I/III small subunit: ilvH.
Step 7: (S)-2-Aceto-2-hydroxybutanoate <=> (R)-3-Hydroxy-3-methyl-2-oxopentanoate (R05069, EC 1.1.1.86). Catalysed by ketol-acid reductoisomerase: K426_12025.
Step 8: (R)-3-Hydroxy-3-methyl-2-oxopentanoate <=> (R)-2,3-Dihydroxy-3-methylpentanoate. (R)-2,3-Dihydroxy-3-methylpentanoate + NADP+ <=> (R)-3-Hydroxy-3-methyl-2-oxopentanoate + NADPH + H+ (R05068, EC 1.1.1.86). Catalysed by ketol-acid reductoisomerase: K426_12025.
Step 9: (R)-2,3-Dihydroxy-3-methylpentanoate <=> (S)-3-Methyl-2-oxopentanoic acid. (R)-2,3-Dihydroxy-3-methylpentanoate <=> (S)-3-Methyl-2-oxopentanoic acid + H2O (R05070, EC 4.2.1.9). Catalysed by dihydroxy-acid dehydratase: K426_22309.
Step 10: (S)-3-Methyl-2-oxopentanoic acid <=> L-Isoleucine. L-Isoleucine + 2-Oxoglutarate <=> (S)-3-Methyl-2-oxopentanoic acid + L-Glutamate (R02199, EC 2.6.1.42). Catalysed by branched-chain amino acid aminotransferase: K426_20125.

## Histidine biosynthesis, PRPP => histidine (module M00026, complete in this genome)
Step 1: 5-Phospho-alpha-D-ribose 1-diphosphate <=> 1-(5-Phospho-D-ribosyl)-ATP. 1-(5-Phospho-D-ribosyl)-ATP + Diphosphate <=> ATP + 5-Phospho-alpha-D-ribose 1-diphosphate (R01071, EC 2.4.2.17). Catalysed by ATP phosphoribosyltransferase: hisG (K426_20685); ATP phosphoribosyltransferase regulatory subunit: K426_00545.
Step 2: 1-(5-Phospho-D-ribosyl)-ATP <=> Phosphoribosyl-AMP. 1-(5-Phospho-D-ribosyl)-ATP + H2O <=> Phosphoribosyl-AMP + Diphosphate (R04035, EC 3.6.1.31). Catalysed by phosphoribosyl-ATP pyrophosphohydrolase: hisE (K426_08760).
Step 3: Phosphoribosyl-AMP <=> 5-(5-Phospho-D-ribosylaminoformimino)-1-(5-phosphoribosyl)-imidazole-4-carboxamide. Phosphoribosyl-AMP + H2O <=> 5-(5-Phospho-D-ribosylaminoformimino)-1-(5-phosphoribosyl)-imidazole-4-carboxamide (R04037, EC 3.5.4.19). Catalysed by phosphoribosyl-AMP cyclohydrolase: K426_12405.
Step 4: 5-(5-Phospho-D-ribosylaminoformimino)-1-(5-phosphoribosyl)-imidazole-4-carboxamide <=> N-(5'-Phospho-D-1'-ribulosylformimino)-5-amino-1-(5''-phospho-D-ribosyl)-4-imidazolecarboxamide (R04640, EC 5.3.1.16). Catalysed by phosphoribosylformimino-5-aminoimidazole carboxamide ribotide isomerase: K426_08770.
Step 5: N-(5'-Phospho-D-1'-ribulosylformimino)-5-amino-1-(5''-phospho-D-ribosyl)-4-imidazolecarboxamide <=> D-erythro-1-(Imidazol-4-yl)glycerol 3-phosphate. N-(5'-Phospho-D-1'-ribulosylformimino)-5-amino-1-(5''-phospho-D-ribosyl)-4-imidazolecarboxamide + L-Glutamine <=> D-erythro-1-(Imidazol-4-yl)glycerol 3-phosphate + 1-(5'-Phosphoribosyl)-5-amino-4-imidazolecarboxamide + L-Glutamate (R04558, EC 4.3.2.10). Catalysed by imidazole glycerol-phosphate synthase subunit HisF: K426_08765; imidazole glycerol-phosphate synthase subunit HisH: hisH (K426_08775).
Step 6: D-erythro-1-(Imidazol-4-yl)glycerol 3-phosphate <=> 3-(Imidazol-4-yl)-2-oxopropyl phosphate. D-erythro-1-(Imidazol-4-yl)glycerol 3-phosphate <=> 3-(Imidazol-4-yl)-2-oxopropyl phosphate + H2O (R03457, EC 4.2.1.19). Catalysed by imidazoleglycerol-phosphate dehydratase: hisB (K426_08780).
Step 7: 3-(Imidazol-4-yl)-2-oxopropyl phosphate <=> L-Histidinol phosphate. L-Histidinol phosphate + 2-Oxoglutarate <=> 3-(Imidazol-4-yl)-2-oxopropyl phosphate + L-Glutamate (R03243, EC 2.6.1.9). Catalysed by histidinol-phosphate aminotransferase: K426_00510, K426_06810, K426_06815, K426_11090.
Step 8: L-Histidinol phosphate <=> L-Histidinol. L-Histidinol phosphate + H2O <=> L-Histidinol + Orthophosphate (R03013, EC 3.1.3.15). Catalysed by histidinol-phosphatase: K426_17945.
Step 9: L-Histidinol <=> L-Histidinal. L-Histidinol + NAD+ <=> L-Histidinal + NADH + H+ (R03012, EC 1.1.1.23). Catalysed by histidinol dehydrogenase: hisD (K426_20690).
Step 10: L-Histidinal <=> L-Histidine. L-Histidinal + H2O + NAD+ <=> L-Histidine + NADH + H+ (R01163, EC 1.1.1.23). Catalysed by histidinol dehydrogenase: hisD.

## Shikimate pathway, phosphoenolpyruvate + erythrose-4P => chorismate (module M00022, complete in this genome)
Step 1: Phosphoenolpyruvate + D-Erythrose 4-phosphate <=> 2-Dehydro-3-deoxy-D-arabino-heptonate 7-phosphate. Phosphoenolpyruvate + D-Erythrose 4-phosphate + H2O <=> 2-Dehydro-3-deoxy-D-arabino-heptonate 7-phosphate + Orthophosphate (R01826, EC 2.5.1.54). Catalysed by 3-deoxy-7-phosphoheptulonate synthase: K426_06595.
Step 2: 2-Dehydro-3-deoxy-D-arabino-heptonate 7-phosphate <=> 3-Dehydroquinate. 2-Dehydro-3-deoxy-D-arabino-heptonate 7-phosphate <=> 3-Dehydroquinate + Orthophosphate (R03083, EC 4.2.3.4). Catalysed by 3-dehydroquinate synthase: aroB (K426_06850).
Step 3: 3-Dehydroquinate <=> 3-Dehydroshikimate. 3-Dehydroquinate <=> 3-Dehydroshikimate + H2O (R03084, EC 4.2.1.10). Catalysed by 3-dehydroquinate dehydratase II: K426_06650.
Step 4: 3-Dehydroshikimate <=> Shikimate. Shikimate + NADP+ <=> 3-Dehydroshikimate + NADPH + H+ (R02413, EC 1.1.1.25). Catalysed by shikimate dehydrogenase: K426_00015.
Step 5: Shikimate <=> Shikimate 3-phosphate. ATP + Shikimate <=> ADP + Shikimate 3-phosphate (R02412, EC 2.7.1.71). Catalysed by shikimate kinase: K426_06855.
Step 6: Shikimate 3-phosphate <=> 5-O-(1-Carboxyvinyl)-3-phosphoshikimate. Phosphoenolpyruvate + Shikimate 3-phosphate <=> Orthophosphate + 5-O-(1-Carboxyvinyl)-3-phosphoshikimate (R03460, EC 2.5.1.19). Catalysed by 3-phosphoshikimate 1-carboxyvinyltransferase: K426_12475.
Step 7: 5-O-(1-Carboxyvinyl)-3-phosphoshikimate <=> Chorismate. 5-O-(1-Carboxyvinyl)-3-phosphoshikimate <=> Chorismate + Orthophosphate (R01714, EC 4.2.3.5). Catalysed by chorismate synthase: K426_20450.

## Tryptophan biosynthesis, chorismate => tryptophan (module M00023, complete in this genome)
Step 1: Chorismate <=> Anthranilate. Chorismate + Ammonia <=> Anthranilate + Pyruvate + H2O (R00985, EC 4.1.3.27). Catalysed by anthranilate synthase component I: K426_15765; anthranilate synthase component II: K426_08190. Alternatively: Chorismate + L-Glutamine <=> Anthranilate + Pyruvate + L-Glutamate (R00986, EC 4.1.3.27). Catalysed by anthranilate synthase component I: K426_15765; anthranilate synthase component II: K426_08190.
Step 2: Anthranilate <=> N-(5-Phospho-D-ribosyl)anthranilate. N-(5-Phospho-D-ribosyl)anthranilate + Diphosphate <=> Anthranilate + 5-Phospho-alpha-D-ribose 1-diphosphate (R01073, EC 2.4.2.18). Catalysed by anthranilate phosphoribosyltransferase: trpD (K426_08185).
Step 3: N-(5-Phospho-D-ribosyl)anthranilate <=> 1-(2-Carboxyphenylamino)-1-deoxy-D-ribulose 5-phosphate (R03509, EC 5.3.1.24). Catalysed by phosphoribosylanthranilate isomerase: K426_13075.
Step 4: 1-(2-Carboxyphenylamino)-1-deoxy-D-ribulose 5-phosphate <=> Indoleglycerol phosphate. 1-(2-Carboxyphenylamino)-1-deoxy-D-ribulose 5-phosphate <=> Indoleglycerol phosphate + CO2 + H2O (R03508, EC 4.1.1.48). Catalysed by indole-3-glycerol phosphate synthase: trpC (K426_08180).
Step 5: Indoleglycerol phosphate <=> L-Tryptophan. L-Serine + Indoleglycerol phosphate <=> L-Tryptophan + D-Glyceraldehyde 3-phosphate + H2O (R02722, EC 4.2.1.20). Catalysed by tryptophan synthase alpha chain: trpA (K426_13085); tryptophan synthase beta chain: K426_13080.

## Glyoxylate cycle (module M00012, complete in this genome)
Step 1: Acetyl-CoA + Oxaloacetate <=> Citrate. Citrate + CoA <=> Acetyl-CoA + H2O + Oxaloacetate (R00351, EC 2.3.3.1). Catalysed by citrate synthase: K426_08130.
Step 2: Citrate <=> cis-Aconitate. Citrate <=> cis-Aconitate + H2O (R01325, EC 4.2.1.3). Catalysed by aconitate hydratase A / 2-methylisocitrate dehydratase: K426_14545.
Step 3: cis-Aconitate <=> Isocitrate. Isocitrate <=> cis-Aconitate + H2O (R01900, EC 4.2.1.3). Catalysed by aconitate hydratase A / 2-methylisocitrate dehydratase: K426_14545.
Step 4: Isocitrate <=> Glyoxylate. Isocitrate <=> Succinate + Glyoxylate (R00479, EC 4.1.3.1). Catalysed by isocitrate/methylisocitrate lyase: K426_06345.
Step 5: Acetyl-CoA + Glyoxylate <=> (S)-Malate. (S)-Malate + CoA <=> Acetyl-CoA + H2O + Glyoxylate (R00472, EC 2.3.3.9). Catalysed by malate synthase: K426_12435.
Step 6: (S)-Malate <=> Oxaloacetate. (S)-Malate + NAD+ <=> Oxaloacetate + NADH + H+ (R00342, EC 1.1.1.37). Catalysed by malate dehydrogenase: K426_14880.

## Threonine biosynthesis, aspartate => homoserine => threonine (module M00018, complete in this genome)
Step 1: L-Aspartate <=> 4-Phospho-L-aspartate. ATP + L-Aspartate <=> ADP + 4-Phospho-L-aspartate (R00480, EC 2.7.2.4). Catalysed by aspartate kinase: K426_06755, K426_26470.
Step 2: 4-Phospho-L-aspartate <=> L-Aspartate 4-semialdehyde. L-Aspartate 4-semialdehyde + Orthophosphate + NADP+ <=> 4-Phospho-L-aspartate + NADPH + H+ (R02291, EC 1.2.1.11). Catalysed by aspartate-semialdehyde dehydrogenase: K426_13185.
Step 3: L-Aspartate 4-semialdehyde <=> L-Homoserine. L-Homoserine + NAD+ <=> L-Aspartate 4-semialdehyde + NADH + H+ (R01773, EC 1.1.1.3). Catalysed by homoserine dehydrogenase: K426_17980. Alternatively: L-Homoserine + NADP+ <=> L-Aspartate 4-semialdehyde + NADPH + H+ (R01775, EC 1.1.1.3). Catalysed by homoserine dehydrogenase: K426_17980.
Step 4: L-Homoserine <=> O-Phospho-L-homoserine. ATP + L-Homoserine <=> ADP + O-Phospho-L-homoserine (R01771, EC 2.7.1.39). Catalysed by homoserine kinase type II: K426_16725.
Step 5: O-Phospho-L-homoserine <=> L-Threonine. O-Phospho-L-homoserine + H2O <=> L-Threonine + Orthophosphate (R01466, EC 4.2.3.1). Catalysed by threonine synthase: K426_03975.

## Lycopene biosynthesis, geranylgeranyl-PP => lycopene (module M00097, complete in this genome)
Step 1: Geranylgeranyl diphosphate <=> Prephytoene diphosphate. 2 Geranylgeranyl diphosphate <=> Diphosphate + Prephytoene diphosphate (R02065, EC 2.5.1.32). Catalysed by 15-cis-phytoene synthase: K426_20385.
Step 2: Prephytoene diphosphate <=> 15-cis-Phytoene. Prephytoene diphosphate <=> Diphosphate + 15-cis-Phytoene (R04218, EC 2.5.1.32). Catalysed by 15-cis-phytoene synthase: K426_20385.
Step 3: 15-cis-Phytoene <=> 15,9'-dicis-Phytofluene. Reaction R09653. No gene is listed for this step.
Step 4: 15,9'-dicis-Phytofluene <=> 9,15,9'-tricis-zeta-Carotene. Reaction R09654. No gene is listed for this step.
Step 5: 9,15,9'-tricis-zeta-Carotene <=> 9,9'-dicis-zeta-Carotene. Reaction R09655. No gene is listed for this step.
Step 6: 9,9'-dicis-zeta-Carotene <=> 7,9,9'-tricis-Neurosporene. Reaction R09656. No gene is listed for this step.
Step 7: 7,9,9'-tricis-Neurosporene <=> 7,9,7',9'-tetracis-Lycopene. Reaction R09658. No gene is listed for this step.
Step 8: 7,9,7',9'-tetracis-Lycopene <=> Lycopene. Reaction R07512. No gene is listed for this step.
Step 9: From the product of step 2: 15-cis-Phytoene <=> all-trans-Phytofluene. 15-cis-Phytoene + Acceptor <=> all-trans-Phytofluene + Reduced acceptor (R09692, EC 1.3.99.28, 1.3.99.29, 1.3.99.31). Catalysed by phytoene desaturase: K426_20395.
Step 10: all-trans-Phytofluene <=> all-trans-zeta-Carotene. all-trans-Phytofluene + Acceptor <=> all-trans-zeta-Carotene + Reduced acceptor (R04787, EC 1.3.99.28, 1.3.99.29, 1.3.99.31). Catalysed by phytoene desaturase: K426_20395.
Step 11: all-trans-zeta-Carotene <=> all-trans-Neurosporene. all-trans-zeta-Carotene + Reduced acceptor + Oxygen <=> all-trans-Neurosporene + 2 H2O + Acceptor (R04798, EC 1.3.99.26, 1.3.99.28, 1.3.99.31). Catalysed by phytoene desaturase: K426_20395.
Step 12: all-trans-Neurosporene <=> Lycopene. all-trans-Neurosporene + Reduced acceptor + Oxygen <=> Lycopene + Acceptor + 2 H2O (R04800, EC 1.3.99.26, 1.3.99.31). Catalysed by phytoene desaturase: K426_20395.

## Leucine biosynthesis, 2-oxoisovalerate => 2-oxoisocaproate (module M00432, complete in this genome)
Step 1: 3-Methyl-2-oxobutanoic acid + Acetyl-CoA <=> alpha-Isopropylmalate. alpha-Isopropylmalate + CoA <=> Acetyl-CoA + 3-Methyl-2-oxobutanoic acid + H2O (R01213, EC 2.3.3.13). Catalysed by 2-isopropylmalate synthase: K426_12015.
Step 2: alpha-Isopropylmalate <=> (2R,3S)-3-Isopropylmalate. alpha-Isopropylmalate <=> 2-Isopropylmaleate + H2O (R03968, EC 4.2.1.33). Catalysed by 3-isopropylmalate/(R)-2-methylmalate dehydratase large subunit: K426_06355, K426_28440; 3-isopropylmalate/(R)-2-methylmalate dehydratase small subunit: leuD (K426_06360), K426_28435. Then: (2R,3S)-3-Isopropylmalate <=> 2-Isopropylmaleate + H2O (R04001, EC 4.2.1.33). Catalysed by 3-isopropylmalate/(R)-2-methylmalate dehydratase large subunit: K426_06355, K426_28440; 3-isopropylmalate/(R)-2-methylmalate dehydratase small subunit: leuD, K426_28435.
Step 3: (2R,3S)-3-Isopropylmalate => 4-Methyl-2-oxopentanoate. (2R,3S)-3-Isopropylmalate + NAD+ <=> (2S)-2-Isopropyl-3-oxosuccinate + NADH + H+ (R04426, EC 1.1.1.85). Catalysed by 3-isopropylmalate dehydrogenase: K426_09405. Then: 4-Methyl-2-oxopentanoate + CO2 <=> (2S)-2-Isopropyl-3-oxosuccinate (R01652). Non-enzymatic.

## Zeaxanthin biosynthesis, lycopene => beta-carotene => zeaxanthin (module M01045, complete in this genome)
Step 1: Lycopene <=> gamma-Carotene (R05341, EC 5.5.1.19). Catalysed by lycopene beta-cyclase: K426_20400.
Step 2: gamma-Carotene <=> beta-Carotene (R03824, EC 5.5.1.19). Catalysed by lycopene beta-cyclase: K426_20400.
Step 3: beta-Carotene <=> beta-Cryptoxanthin. beta-Carotene + 2 Reduced ferredoxin + H+ + Oxygen <=> beta-Cryptoxanthin + 2 Oxidized ferredoxin + H2O (R07558, EC 1.14.15.24). Catalysed by beta-carotene 3-hydroxylase: K426_03985.
Step 4: beta-Cryptoxanthin <=> Zeaxanthin. beta-Cryptoxanthin + 2 Reduced ferredoxin + H+ + Oxygen <=> Zeaxanthin + 2 Oxidized ferredoxin + H2O (R07559, EC 1.14.15.24). Catalysed by beta-carotene 3-hydroxylase: K426_03985.

## Cysteine biosynthesis, serine => cysteine (module M00021, complete in this genome)
Step 1: L-Serine <=> O-Acetyl-L-serine. L-Serine + Acetyl-CoA <=> O-Acetyl-L-serine + CoA (R00586, EC 2.3.1.30). Catalysed by serine O-acetyltransferase: K426_14315, K426_15030, K426_21199.
Step 2: O-Acetyl-L-serine + Hydrogen sulfide <=> L-Cysteine. O-Acetyl-L-serine + Hydrogen sulfide <=> L-Cysteine + Acetate (R00897, EC 2.5.1.47). Catalysed by cysteine synthase: K426_01290, K426_16660, K426_17585.

## Riboflavin biosynthesis, plants and bacteria, GTP => riboflavin/FMN/FAD (module M00125, partly present)
Step 1: GTP <=> 2,5-Diamino-6-(5-phospho-D-ribosylamino)pyrimidin-4(3H)-one. GTP + 4 H2O <=> Formate + 2,5-Diamino-6-(5-phospho-D-ribosylamino)pyrimidin-4(3H)-one + 2 Orthophosphate (R00425, EC 3.5.4.25). Catalysed by GTP cyclohydrolase II: K426_20965; 3,4-dihydroxy 2-butanone 4-phosphate synthase / GTP cyclohydrolase II: K426_17030, K426_20620, K426_23049.
Step 2: 2,5-Diamino-6-(5-phospho-D-ribosylamino)pyrimidin-4(3H)-one <=> 5-Amino-6-(5'-phosphoribosylamino)uracil. 2,5-Diamino-6-(5-phospho-D-ribosylamino)pyrimidin-4(3H)-one + H2O <=> 5-Amino-6-(5'-phosphoribosylamino)uracil + Ammonia (R03459, EC 3.5.4.26). Catalysed by diaminohydroxyphosphoribosylaminopyrimidine deaminase / 5-amino-6-(5-phosphoribosylamino)uracil reductase: K426_20630.
Step 3: 5-Amino-6-(5'-phosphoribosylamino)uracil <=> 5-Amino-6-(5'-phospho-D-ribitylamino)uracil. 5-Amino-6-(5'-phospho-D-ribitylamino)uracil + NADP+ <=> 5-Amino-6-(5'-phosphoribosylamino)uracil + NADPH + H+ (R03458, EC 1.1.1.193). Catalysed by diaminohydroxyphosphoribosylaminopyrimidine deaminase / 5-amino-6-(5-phosphoribosylamino)uracil reductase: K426_20630.
Step 4: 5-Amino-6-(5'-phospho-D-ribitylamino)uracil <=> 5-Amino-6-(1-D-ribitylamino)uracil. Reaction R07280. No gene is listed for this step.
Step 5: New starting compound: D-Ribulose 5-phosphate <=> L-3,4-Dihydroxybutan-2-one 4-phosphate. D-Ribulose 5-phosphate <=> L-3,4-Dihydroxybutan-2-one 4-phosphate + Formate (R07281, EC 4.1.99.12). Catalysed by 3,4-dihydroxy 2-butanone 4-phosphate synthase / GTP cyclohydrolase II: K426_17030, K426_20620, K426_23049.
Step 6: 5-Amino-6-(1-D-ribitylamino)uracil + L-3,4-Dihydroxybutan-2-one 4-phosphate <=> 6,7-Dimethyl-8-(D-ribityl)lumazine. 5-Amino-6-(1-D-ribitylamino)uracil + L-3,4-Dihydroxybutan-2-one 4-phosphate <=> 6,7-Dimethyl-8-(D-ribityl)lumazine + 2 H2O + Orthophosphate (R04457, EC 2.5.1.78). Catalysed by 6,7-dimethyl-8-ribityllumazine synthase: ribH (K426_20615).
Step 7: 6,7-Dimethyl-8-(D-ribityl)lumazine <=> Riboflavin. 2 6,7-Dimethyl-8-(D-ribityl)lumazine <=> Riboflavin + 5-Amino-6-(1-D-ribitylamino)uracil (R00066, EC 2.5.1.9). Catalysed by riboflavin synthase: K426_20625.
Step 8: Riboflavin <=> FMN. ATP + Riboflavin <=> ADP + FMN (R00549, EC 2.7.1.26). Catalysed by riboflavin kinase / FMN adenylyltransferase: K426_14415.
Step 9: FMN <=> FAD. ATP + FMN <=> Diphosphate + FAD (R00161, EC 2.7.7.2). Catalysed by riboflavin kinase / FMN adenylyltransferase: K426_14415.

## Heme biosynthesis, plants and bacteria, glutamate => heme (module M00121, partly present)
Step 1: L-Glutamate <=> L-Glutamyl-tRNA(Glu). tRNA(Glu) + L-Glutamate + ATP <=> L-Glutamyl-tRNA(Glu) + Diphosphate + AMP (R05578, EC 6.1.1.17). Catalysed by glutamyl-tRNA synthetase: gltX (K426_08135), K426_17920.
Step 2: L-Glutamyl-tRNA(Glu) <=> (S)-4-Amino-5-oxopentanoate. Reaction R04109. No gene is listed for this step.
Step 3: (S)-4-Amino-5-oxopentanoate <=> 5-Aminolevulinate. Reaction R02272. No gene is listed for this step.
Step 4: 5-Aminolevulinate <=> Porphobilinogen. 2 5-Aminolevulinate <=> Porphobilinogen + 2 H2O (R00036, EC 4.2.1.24). Catalysed by porphobilinogen synthase: K426_14225.
Step 5: Porphobilinogen <=> Hydroxymethylbilane. 4 Porphobilinogen + H2O <=> Hydroxymethylbilane + 4 Ammonia (R00084, EC 2.5.1.61). Catalysed by hydroxymethylbilane synthase: hemC (K426_18285).
Step 6: Hydroxymethylbilane <=> Uroporphyrinogen III. Hydroxymethylbilane <=> Uroporphyrinogen III + H2O (R03165, EC 4.2.1.75). Catalysed by uroporphyrinogen-III synthase: K426_18280.
Step 7: Uroporphyrinogen III <=> Coproporphyrinogen III. Uroporphyrinogen III <=> Coproporphyrinogen III + 4 CO2 (R03197, EC 4.1.1.37). Catalysed by uroporphyrinogen decarboxylase: hemE (K426_21035).
Step 8: Coproporphyrinogen III <=> Protoporphyrinogen IX. Coproporphyrinogen III + Oxygen <=> Protoporphyrinogen IX + 2 CO2 + 2 H2O (R03220, EC 1.3.3.3). Catalysed by coproporphyrinogen III oxidase: K426_05510. Alternatively: Coproporphyrinogen III + 2 S-Adenosyl-L-methionine <=> Protoporphyrinogen IX + 2 CO2 + 2 L-Methionine + 2 5'-Deoxyadenosine (R06895, EC 1.3.98.3). Catalysed by oxygen-independent coproporphyrinogen III oxidase: K426_10495, K426_22214.
Step 9: Protoporphyrinogen IX => Protoporphyrin. Protoporphyrinogen IX + 3 Acceptor <=> Protoporphyrin + 3 Reduced acceptor (R12605, EC 1.3.99.-). Catalysed by protoporphyrinogen IX oxidase: K426_21030.
Step 10: Protoporphyrin <=> Heme. Protoporphyrin + Fe2+ <=> Heme + 2 H+ (R00310, EC 4.98.1.1). Catalysed by protoporphyrin/coproporphyrin ferrochelatase: K426_17535.

## C5 isoprenoid biosynthesis, non-mevalonate pathway (module M00096, partly present)
Step 1: D-Glyceraldehyde 3-phosphate + Pyruvate <=> 1-Deoxy-D-xylulose 5-phosphate. Pyruvate + D-Glyceraldehyde 3-phosphate <=> 1-Deoxy-D-xylulose 5-phosphate + CO2 (R05636, EC 2.2.1.7). Catalysed by 1-deoxy-D-xylulose-5-phosphate synthase: K426_14385.
Step 2: 1-Deoxy-D-xylulose 5-phosphate <=> 2-C-Methyl-D-erythritol 4-phosphate. 2-C-Methyl-D-erythritol 4-phosphate + NADP+ <=> 1-Deoxy-D-xylulose 5-phosphate + NADPH + H+ (R05688, EC 1.1.1.267). Catalysed by 1-deoxy-D-xylulose-5-phosphate reductoisomerase: K426_14760.
Step 3: 2-C-Methyl-D-erythritol 4-phosphate <=> 4-(Cytidine 5'-diphospho)-2-C-methyl-D-erythritol. 2-C-Methyl-D-erythritol 4-phosphate + CTP <=> 4-(Cytidine 5'-diphospho)-2-C-methyl-D-erythritol + Diphosphate (R05633, EC 2.7.7.60). Catalysed by 2-C-methyl-D-erythritol 4-phosphate cytidylyltransferase / 2-C-methyl-D-erythritol 2,4-cyclodiphosphate synthase: ispDF (K426_13005).
Step 4: 4-(Cytidine 5'-diphospho)-2-C-methyl-D-erythritol <=> 2-Phospho-4-(cytidine 5'-diphospho)-2-C-methyl-D-erythritol. 4-(Cytidine 5'-diphospho)-2-C-methyl-D-erythritol + ATP <=> 2-Phospho-4-(cytidine 5'-diphospho)-2-C-methyl-D-erythritol + ADP (R05634, EC 2.7.1.148). Catalysed by 4-diphosphocytidyl-2-C-methyl-D-erythritol kinase: K426_13380.
Step 5: 2-Phospho-4-(cytidine 5'-diphospho)-2-C-methyl-D-erythritol <=> 2-C-Methyl-D-erythritol 2,4-cyclodiphosphate. 2-Phospho-4-(cytidine 5'-diphospho)-2-C-methyl-D-erythritol <=> 2-C-Methyl-D-erythritol 2,4-cyclodiphosphate + CMP (R05637, EC 4.6.1.12). Catalysed by 2-C-methyl-D-erythritol 4-phosphate cytidylyltransferase / 2-C-methyl-D-erythritol 2,4-cyclodiphosphate synthase: ispDF.
Step 6: 2-C-Methyl-D-erythritol 2,4-cyclodiphosphate <=> 1-Hydroxy-2-methyl-2-butenyl 4-diphosphate. 2-C-Methyl-D-erythritol 2,4-cyclodiphosphate + 2 Reduced ferredoxin <=> 1-Hydroxy-2-methyl-2-butenyl 4-diphosphate + H2O + 2 Oxidized ferredoxin (R08689, EC 1.17.7.1). Catalysed by (E)-4-hydroxy-3-methylbut-2-enyl-diphosphate synthase: ispG (K426_21000). Alternatively: 1-Hydroxy-2-methyl-2-butenyl 4-diphosphate + H2O + Oxidized flavodoxin <=> 2-C-Methyl-D-erythritol 2,4-cyclodiphosphate + Reduced flavodoxin (R10859, EC 1.17.7.3). Catalysed by (E)-4-hydroxy-3-methylbut-2-enyl-diphosphate synthase: ispG.
Step 7: 1-Hydroxy-2-methyl-2-butenyl 4-diphosphate <=> Isopentenyl diphosphate. 1-Hydroxy-2-methyl-2-butenyl 4-diphosphate + 2 Reduced ferredoxin + 2 H+ <=> Isopentenyl diphosphate + 2 Oxidized ferredoxin + H2O (R05884, EC 1.17.7.4). Catalysed by 4-hydroxy-3-methylbut-2-en-1-yl diphosphate reductase: K426_16720.
Step 8: Isopentenyl diphosphate <=> Dimethylallyl diphosphate. Reaction R01123. No gene is listed for this step.

## Lysine biosynthesis, DAP aminotransferase pathway, aspartate => lysine (module M00527, partly present)
Step 1: L-Aspartate <=> 4-Phospho-L-aspartate. Reaction R00480 (K426_06755, K426_26470), as in step 1 of module M00018.
Step 2: 4-Phospho-L-aspartate <=> L-Aspartate 4-semialdehyde. Reaction R02291 (K426_13185), as in step 2 of module M00018.
Step 3: L-Aspartate 4-semialdehyde <=> (2S,4S)-4-Hydroxy-2,3,4,5-tetrahydrodipicolinate. L-Aspartate 4-semialdehyde + Pyruvate <=> (2S,4S)-4-Hydroxy-2,3,4,5-tetrahydrodipicolinate + H2O (R10147, EC 4.3.3.7). Catalysed by 4-hydroxy-tetrahydrodipicolinate synthase: K426_19520.
Step 4: (2S,4S)-4-Hydroxy-2,3,4,5-tetrahydrodipicolinate <=> 2,3,4,5-Tetrahydrodipicolinate. 2,3,4,5-Tetrahydrodipicolinate + NAD+ + H2O <=> (2S,4S)-4-Hydroxy-2,3,4,5-tetrahydrodipicolinate + NADH + H+ (R04198, EC 1.17.1.8). Catalysed by 4-hydroxy-tetrahydrodipicolinate reductase: K426_13960. Alternatively: 2,3,4,5-Tetrahydrodipicolinate + NADP+ + H2O <=> (2S,4S)-4-Hydroxy-2,3,4,5-tetrahydrodipicolinate + NADPH + H+ (R04199, EC 1.17.1.8). Catalysed by 4-hydroxy-tetrahydrodipicolinate reductase: K426_13960.
Step 5: 2,3,4,5-Tetrahydrodipicolinate <=> LL-2,6-Diaminoheptanedioate. Reaction R07613. No gene is listed for this step.
Step 6: LL-2,6-Diaminoheptanedioate <=> meso-2,6-Diaminoheptanedioate (R02735, EC 5.1.1.7). Catalysed by diaminopimelate epimerase: dapF (K426_05975).
Step 7: meso-2,6-Diaminoheptanedioate <=> L-Lysine. meso-2,6-Diaminoheptanedioate <=> L-Lysine + CO2 (R00451, EC 4.1.1.20). Catalysed by diaminopimelate decarboxylase: K426_06150, K426_08425.

## Ubiquinone biosynthesis, prokaryotes, chorismate (+ polyprenyl-PP) => ubiquinol (module M00117, partly present)
Step 1: Chorismate <=> 4-Hydroxybenzoate. Reaction R01302. No gene is listed for this step.
Step 2: 4-Hydroxybenzoate + all-trans-Polyprenyl diphosphate <=> 4-Hydroxy-3-polyprenylbenzoate. all-trans-Polyprenyl diphosphate + 4-Hydroxybenzoate <=> 4-Hydroxy-3-polyprenylbenzoate + Diphosphate (R05000, EC 2.5.1.39). Catalysed by 4-hydroxybenzoate polyprenyltransferase: ubiA (K426_00910).
Step 3: 4-Hydroxy-3-polyprenylbenzoate <=> 2-Polyprenylphenol. Reaction R04985. No gene is listed for this step.
Step 4: 2-Polyprenylphenol <=> 2-Polyprenyl-6-hydroxyphenol. Reaction R08768. No gene is listed for this step.
Step 5: 2-Polyprenyl-6-hydroxyphenol <=> 2-Polyprenyl-6-methoxyphenol. 2-Polyprenyl-6-hydroxyphenol + S-Adenosyl-L-methionine <=> 2-Polyprenyl-6-methoxyphenol + S-Adenosyl-L-homocysteine (R08769, EC 2.1.1.222). Catalysed by 2-polyprenyl-6-hydroxyphenyl methylase / 3-demethylubiquinone-9 3-methyltransferase: K426_06750.
Step 6: 2-Polyprenyl-6-methoxyphenol <=> 2-Methoxy-6-all-trans-polyprenyl-1,4-benzoquinol. 2-Polyprenyl-6-methoxyphenol + Oxygen <=> 2-Methoxy-6-all-trans-polyprenyl-1,4-benzoquinol + H2O (R12658, EC 1.14.13.-). Catalysed by 2-octaprenyl-6-methoxyphenol hydroxylase: K426_20120.
Step 7: 2-Methoxy-6-all-trans-polyprenyl-1,4-benzoquinol <=> 5-Methoxy-2-methyl-3-(all-trans-polyprenyl)benzene-1,4-diol. S-Adenosyl-L-methionine + 2-Methoxy-6-all-trans-polyprenyl-1,4-benzoquinol <=> S-Adenosyl-L-homocysteine + 5-Methoxy-2-methyl-3-(all-trans-polyprenyl)benzene-1,4-diol (R09737, EC 2.1.1.201). Catalysed by demethylmenaquinone methyltransferase / 2-methoxy-6-polyprenyl-1,4-benzoquinol methylase: K426_17770.
Step 8: 5-Methoxy-2-methyl-3-(all-trans-polyprenyl)benzene-1,4-diol <=> 3-Demethylubiquinol. 5-Methoxy-2-methyl-3-(all-trans-polyprenyl)benzene-1,4-diol + Reduced acceptor + Oxygen <=> 3-Demethylubiquinol + Acceptor + H2O (R12067, EC 1.14.99.60). Catalysed by 3-demethoxyubiquinol 3-hydroxylase: K426_06110.
Step 9: 3-Demethylubiquinol <=> Ubiquinol. S-Adenosyl-L-methionine + 3-Demethylubiquinol <=> S-Adenosyl-L-homocysteine + Ubiquinol (R12657, EC 2.1.1.64). Catalysed by 2-polyprenyl-6-hydroxyphenyl methylase / 3-demethylubiquinone-9 3-methyltransferase: K426_06750.

## Siroheme biosynthesis, glutamyl-tRNA => siroheme (module M00846, partly present)
Step 1: L-Glutamyl-tRNA(Glu) <=> (S)-4-Amino-5-oxopentanoate. Reaction R04109. No gene is listed for this step.
Step 2: (S)-4-Amino-5-oxopentanoate <=> 5-Aminolevulinate. Reaction R02272. No gene is listed for this step.
Step 3: 5-Aminolevulinate <=> Porphobilinogen. Reaction R00036 (K426_14225), as in step 4 of module M00121.
Step 4: Porphobilinogen <=> Hydroxymethylbilane. Reaction R00084 (hemC), as in step 5 of module M00121.
Step 5: Hydroxymethylbilane <=> Uroporphyrinogen III. Reaction R03165 (K426_18280), as in step 6 of module M00121.
